Nucleotide excision repair - Stenotrophomonas maltophilia R551-3
KEGG pathway smt03420
Organism: Stenotrophomonas maltophilia R551-3 (Prokaryotes > Bacteria > other Gammaproteobacteria > Stenotrophomonas)
The steps and any description are KEGG's general ones. This genome's genes are matched to them by orthology.
Class: Genetic Information Processing > Replication and repair

Genes:
* Smal_1201: transcription-repair coupling factor [K03723; EC 5.6.2.4]
* Smal_1118: excinuclease ABC,
* Smal_2009: excinuclease ABC,
* Smal_1385: excinuclease ABC, [K03702]
* Smal_1403: excinuclease ABC, [K03703]
